# Cardiolipin Biosynthesis CL(20:2(11Z,14Z)/14:0/18:0/16:0) (SMP0307197)

Organism: Mus musculus
Category: Metabolite Pathway / Metabolic

## Description
Cardiolipin (CL) is an important component of the inner mitochondrial membrane where it constitutes about 20% of the total lipid composition. It is essential for the optimal function of numerous enzymes that are involved in mitochondrial energy metabolism (Wikipedia). Cardiolipin biosynthesis occurs mainly in the mitochondria, but there also exists an alternative synthesis route for CDP-diacylglycerol that takes place in the endoplasmic reticulum. This second route may supplement this pathway. All membrane-localized enzymes are coloured dark green in the image. First, dihydroxyacetone phosphate (or glycerone phosphate) from glycolysis is used by the cytosolic enzyme glycerol-3-phosphate dehydrogenase [NAD(+)] to synthesize sn-glycerol 3-phosphate. Second, the mitochondrial outer membrane enzyme glycerol-3-phosphate acyltransferase esterifies an acyl-group to the sn-1 position of sn-glycerol 3-phosphate to form 1-acyl-sn-glycerol 3-phosphate (lysophosphatidic acid or LPA). Third, the enzyme 1-acyl-sn-glycerol-3-phosphate acyltransferase converts LPA into phosphatidic acid (PA or 1,2-diacyl-sn-glycerol 3-phosphate) by esterifying an acyl-group to the sn-2 position of the glycerol backbone. PA is then transferred to the inner mitochondrial membrane to continue cardiolipin synthesis. Fourth, magnesium-dependent phosphatidate cytidylyltransferase catalyzes the conversion of PA into CDP-diacylglycerol. Fifth, CDP-diacylglycerol--glycerol-3-phosphate 3-phosphatidyltransferase synthesizes phosphatidylglycerophosphate (PGP). Sixth, phosphatidylglycerophosphatase and protein-tyrosine phosphatase dephosphorylates PGP to form phosphatidylglycerol (PG). Last, cardiolipin synthase catalyzes the synthesis of cardiolipin by transferring a phosphatidyl group from a second CDP-diacylglycerol to PG. It requires a divalent metal cation cofactor.

## Proteins
Glycerol-3-phosphate dehydrogenase [NAD(+)], cytoplasmic (Gpd1, P13707); Glycerol-3-phosphate dehydrogenase [NAD(+)], cytoplasmic (Gpd1, Q5DTS5); 1-Acyl-sn-glycerol-3-phosphate acyltransferase epsilon (Agpat5, Q9D1E8); 1-acyl-sn-glycerol-3-phosphate acyltransferase epsilon (Agpat5, Q8CGN6); Phosphatidate cytidylyltransferase 2 (Cds2, Q99L43); Phosphatidate cytidylyltransferase 2 (Cds2, Q6NSU1); CDP-diacylglycerol--glycerol-3-phosphate 3-phosphatidyltransferase, mitochondrial (Pgs1, Q8BHF7); CDP-diacylglycerol--glycerol-3-phosphate 3-phosphatidyltransferase, mitochondrial (Pgs1, Q8R4R7); Phosphatidylglycerophosphatase and protein-tyrosine phosphatase 1 (Ptpmt1, Q66GT5); Phosphatidylglycerophosphatase and protein-tyrosine phosphatase 1 (Ptpmt1, Q9D622); Glycerol-3-phosphate acyltransferase; Cardiolipin synthase

## Genes in the diagram
Gpam, Crls1

## Metabolites
CDP-DG(18:0/16:0); Coenzyme A; Cytidine monophosphate; Cytidine triphosphate; Dihydroxyacetone phosphate; Eicosadienoyl-CoA; Glycerol 3-phosphate; Hydrogen Ion; LysoPA(20:2(11Z,14Z)/0:0); NAD; NADH; PA(20:2(11Z,14Z)/14:0); PG(16:0/16:0); Phosphate; Pyrophosphate; Tetradecanoyl-CoA ; Water

## Reactions among these elements
1. Dihydroxyacetone phosphate + NADH => Glycerol 3-phosphate + NAD; enzyme: Glycerol-3-phosphate dehydrogenase [NAD(+)], cytoplasmic (Gpd1)
2. Eicosadienoyl-CoA + Glycerol 3-phosphate => Coenzyme A + LysoPA(20:2(11Z,14Z)/0:0); enzyme: Glycerol-3-phosphate acyltransferase (Gpam)

## References
PMID 3027100, PMID 3755721, PMID 3015943, PMID 1721057, PMID 16682971, PMID 16141072